One subsystem of Path2Models BMID000000141684, a genome-scale metabolic model of Agrobacterium vitis (strain S4 / ATCC BAA-846): 30 reactions and 40 genes.
The model assigns no subsystems; reactions are grouped by the KEGG pathway of their KEGG reaction, so a group may be only a fragment of its pathway. Arrows are two-way because the pipeline did not curate directions.

- acetoacetate + succinyl-CoA(5-) <=> acetoacetyl-CoA(4-) + succinate(2-) in the intracellular. succinyl-CoA:acetoacetate CoA-transferase (EC 2.8.3.5), encoded by Avi_5436 or Avi_5437 or Avi_7413. KEGG R00410.
- CoA + acetoacetyl-CoA(4-) <=> 2 acetyl-CoA(4-) in the intracellular. Acetyl-CoA:acetyl-CoA C-acetyltransferase (EC 2.3.1.16, 2.3.1.9), encoded by Avi_0598 or Avi_4344 or Avi_7411. KEGG R00238.
- acetoacetate + acetyl-CoA(4-) <=> (3S)-3-hydroxy-3-methylglutaryl-CoA(5-) in the intracellular. (S)-3-hydroxy-3-methylglutaryl-CoA acetoacetate-lyase (acetyl-CoA-forming) (EC 4.1.3.4), encoded by Avi_7692 or MetaCyc_GH2Y_4927_MONOMER. KEGG R01360.
- H2O + 3-methylglutaconyl-CoA <=> (3S)-3-hydroxy-3-methylglutaryl-CoA(5-) in the intracellular. (S)-3-Hydroxy-3-methylglutaryl-CoA hydro-lyase (trans-3-methylglutaconyl-CoA-forming) (EC 4.2.1.18), encoded by Avi_7690 or MetaCyc_GH2Y_4925_MONOMER. KEGG R02085.
- H(+) + ADP + phosphate + 3-methylglutaconyl-CoA <=> ATP + 3-methylbut-2-enoyl-CoA + bicarbonate in the intracellular. 3-Methylcrotonoyl-CoA:carbon-dioxide ligase (ADP-forming) (EC 6.4.1.4), encoded by Avi_7689 or Avi_7691. KEGG R04138.
- H(+) + (S)-methylmalonyl-CoA(5-) + ADP + phosphate <=> ATP + bicarbonate + propionyl-CoA(4-) in the intracellular. Propanoyl-CoA:carbon-dioxide ligase (ADP-forming) (EC 6.4.1.3), encoded by Avi_5680 or Avi_5683. KEGG R01859.
- CoA + NAD(+) + (S)-methylmalonate semialdehyde <=> NADH(2-) + CO(2) + propionyl-CoA(4-) in the intracellular. (S)-Methylmalonate semialdehyde:NAD+ oxidoreductase (CoA-propanoylating) (EC 1.2.1.27), encoded by Avi_0836. KEGG R00935.
- 2 H(+) + (S)-3-methyl-2-oxovalerate + Thiamine diphosphate <=> CO(2) + 2-Methyl-1-hydroxybutyl-TPP in the intracellular. R07603 (EC 1.2.4.4), encoded by Avi_2120 or Avi_4116. KEGG R07603.
- H(+) + [Dihydrolipoyllysine-residue (2-methylpropanoyl)transferase] S-(2-methylbutanoyl)dihydrolipoyllysine + Thiamine diphosphate <=> 2-Methyl-1-hydroxybutyl-TPP + Enzyme N6-(lipoyl)lysine in the intracellular. R07604 (EC 1.2.4.4), encoded by Avi_2120 or Avi_4116. KEGG R07604.
- H(+) + NADH(2-) + Enzyme N6-(lipoyl)lysine <=> dihydrolipoylprotein + NAD(+) in the intracellular. enzyme N6-(dihydrolipoyl)lysine:NAD+ oxidoreductase (EC 1.8.1.4), encoded by Avi_2120 or Avi_4116 or Avi_4121 or Avi_4122 or Avi_2112 or Avi_2114 or Avi_2115. KEGG R07618.
- dihydrolipoylprotein + 2-methylbutanoyl-CoA <=> CoA + [Dihydrolipoyllysine-residue (2-methylpropanoyl)transferase] S-(2-methylbutanoyl)dihydrolipoyllysine in the intracellular. (S)-2-methylbutanoyl-CoA:enzyme N6-(dihydrolipoyl)lysine S-(2-methylbutanoyl)transferase (EC 2.3.1.168), encoded by Avi_2120 or Avi_4116. KEGG R03174.
- 3-hydroxy-2-isobutyrate + NAD(+) <=> H(+) + NADH(2-) + (S)-methylmalonate semialdehyde in the intracellular. 3-Hydroxy-2-methylpropanoate:NAD+ oxidoreductase (EC 1.1.1.31, 1.1.1.35), encoded by Avi_0597 or MetaCyc_GH2Y_5442_MONOMER or MetaCyc_GH2Y_1544_MONOMER. KEGG R05066.
- H2O + NAD(+) + (S)-methylmalonate semialdehyde <=> 2 H(+) + NADH(2-) + methylmalonate(2-) in the intracellular. (S)-Methylmalonate semialdehyde:NAD+ oxidoreductase (EC 1.2.1.3), encoded by Avi_3181 or Avi_3559 or Avi_5334 or Avi_5673 or Avi_5719 or Avi_6088 or Avi_8188. KEGG R03869.
- H(+) + NADH(2-) + 2-methylacetoacetyl-CoA(4-) <=> (2S,3S)-3-hydroxy-2-methylbutanoyl-CoA(4-) + NAD(+) in the intracellular. (2S,3S)-3-hydroxy-2-methylbutanoyl-CoA:NAD+ oxidoreductase (EC 1.1.1.178, 1.1.1.35), encoded by Avi_0597. KEGG R04203.
- H2O + 2-methylbut-2-enoyl-CoA <=> (2S,3S)-3-hydroxy-2-methylbutanoyl-CoA(4-) in the intracellular. (2S,3S)-3-Hydroxy-2-methylbutanoyl-CoA hydro-liase (EC 4.2.1.17), encoded by Avi_0597. KEGG R04204.
- H(+) + NADH(2-) + NH4(+) + 4-methyl-2-oxopentanoate <=> L-leucine zwitterion + H2O + NAD(+) in the intracellular. L-leucine:NAD+ oxidoreductase (deaminating) (EC 1.4.1.9), encoded by Avi_1251 or Avi_1393. KEGG R01088.
- 4-methyl-2-oxopentanoate + L-glutamate <=> L-leucine zwitterion + 2-oxoglutarate in the intracellular. L-Leucine:2-oxoglutarate aminotransferase (EC 2.6.1.42, 2.6.1.6, 2.6.1.67), encoded by Avi_1251 or Avi_1393 or MetaCyc_GH2Y_1056_MONOMER. KEGG R01090.
- 3-methyl-2-oxobutanoate + L-glutamate <=> L-valine zwitterion + 2-oxoglutarate in the intracellular. L-Valine:2-oxoglutarate aminotransferase (EC 2.6.1.42, 2.6.1.6), encoded by Avi_1251 or Avi_1393 or MetaCyc_GH2Y_1056_MONOMER. KEGG R01214.
- 2-oxoglutarate + L-isoleucine zwitterion <=> (S)-3-methyl-2-oxovalerate + L-glutamate in the intracellular. L-Isoleucine:2-oxoglutarate aminotransferase (EC 2.6.1.42, 2.6.1.67), encoded by Avi_1251 or Avi_1393 or MetaCyc_GH2Y_1056_MONOMER. KEGG R02199.
- H2O + L-isoleucine zwitterion + dioxygen <=> NH4(+) + hydrogen peroxide + (S)-3-methyl-2-oxovalerate in the intracellular. L-Isoleucine:oxygen oxidoreductase (deaminating) (EC 1.4.3.2), encoded by Avi_1251 or Avi_1393. KEGG R02197.
- H(+) + NADH(2-) + NH4(+) + 3-methyl-2-oxobutanoate <=> L-valine zwitterion + H2O + NAD(+) in the intracellular. L-Valine:NAD+ oxidoreductase(deaminating) (EC 1.4.1.23, 1.4.1.9), encoded by Avi_1251 or Avi_1393. KEGG R01434.
- 2-oxoglutarate + (S)-3-aminoisobutyric acid zwitterion <=> L-glutamate + (S)-methylmalonate semialdehyde in the intracellular. L-3-amino-isobutanoate:2-oxoglutarate aminotransferase (EC 2.6.1.22), encoded by MetaCyc_GH2Y_4929_MONOMER. KEGG R04188.
- L-alanine zwitterion + (S)-methylmalonate semialdehyde <=> (S)-3-aminoisobutyric acid zwitterion + pyruvate in the intracellular. L-Alanine:3-oxopropanoate aminotransferase (EC 2.6.1.18), encoded by Avi_3287. KEGG R04187.
- H2O + 3-methylbut-2-enoyl-CoA <=> 3-hydroxyisovaleryl-CoA in the intracellular. 3-Hydroxyisopentyl-CoA hydro-lyase (EC 4.2.1.17), encoded by Avi_0597. KEGG R04137.
- H(+) + isovaleryl-CoA + FAD <=> H(+) + FADH2 + 3-methylbut-2-enoyl-CoA in the intracellular. 3-methylbutanoyl-CoA:(acceptor) 2,3-oxidoreductase (EC 1.3.8.4, 1.3.8.7, 1.3.99.10, 1.3.99.3), encoded by Avi_6022. KEGG R04095.
- succinyl-CoA(5-) <=> (R)-methylmalonyl-CoA(5-) in the intracellular. (R)-Methylmalonyl-CoA CoA-carbonylmutase (EC 5.4.99.2), encoded by Avi_5687. KEGG R00833.
- (R)-methylmalonyl-CoA(5-) <=> (S)-methylmalonyl-CoA(5-) in the intracellular. Methylmalonyl-CoA epimerase (EC 5.1.99.1), encoded by Avi_1733. KEGG R02765.
- H2O + methacrylyl-CoA <=> (S)-3-hydroxyisobutyryl-CoA in the intracellular. (S)-3-Hydroxyisobutyryl-CoA hydro-lyase (EC 4.2.1.17), encoded by Avi_0597. KEGG R04224.
- AH2 + methacrylyl-CoA <=> isobutyryl-CoA + an oxidized electron acceptor in the intracellular. 2-methylpropanoyl-CoA:(acceptor) 2,3-oxidoreductase (EC 1.3.8.1, 1.3.8.7, 1.3.99.-, 1.3.99.12), encoded by Avi_6022. KEGG R02661.
- AH2 + 2-methylbut-2-enoyl-CoA <=> 2-methylbutanoyl-CoA + an oxidized electron acceptor in the intracellular. (S)-2-methylbutanoyl-CoA:acceptor 2,3-oxidoreductase (EC 1.3.8.1, 1.3.8.7, 1.3.99.12, 1.3.99.2, 1.3.99.3), encoded by Avi_6022. KEGG R03172.

Genes: Avi_2120, Avi_4116, Avi_4121, Avi_4122, Avi_2112, Avi_2114, Avi_2115, Avi_0598, Avi_4344, Avi_7411, Avi_7692, MetaCyc_GH2Y_4927_MONOMER, Avi_5436, Avi_5437, Avi_7413, Avi_7690, MetaCyc_GH2Y_4925_MONOMER, Avi_7689, Avi_7691, Avi_0597, Avi_1251, Avi_1393, MetaCyc_GH2Y_1056_MONOMER, MetaCyc_GH2Y_5442_MONOMER, MetaCyc_GH2Y_1544_MONOMER, Avi_5687, Avi_1733, Avi_5680, Avi_5683, Avi_3181, Avi_3559, Avi_5334, Avi_5673, Avi_5719, Avi_6088, Avi_8188, Avi_0836, Avi_6022, Avi_3287, MetaCyc_GH2Y_4929_MONOMER

Subsystem: Valine, leucine and isoleucine degradation